One subsystem of blankName (QuantitativeBiology/ai-hackathon-humangem), a genome-scale metabolic model of Homo sapiens: 59 reactions and 38 genes.

1. linoleoyl-CoA,ferrocytochrome b5:oxygen oxidoreductase (6,7 cis-dehydrogenating), EC 1.14.19.3
   H+ + linoleoyl-CoA + NADPH + O2 => gamma-linolenoyl-CoA + 2 H2O + NADP+  (cytosol)
   Genes: FADS2 or FADS1 or FADS3

2. MAR02371, EC 2.3.1.199
   gamma-linolenoyl-CoA + H+ + malonyl-CoA => 3-oxo-dihomo-gamma-linolenoyl-CoA + CO2 + CoA  (cytosol)
   Genes: ELOVL5 or ELOVL1 or ELOVL4 or ELOVL3 or ELOVL7 or ELOVL6 or ELOVL2
   Evidence: PMID 10970790, 10970790

3. MAR02374
   3-oxo-dihomo-gamma-linolenoyl-CoA + H+ + NADPH => 3(S)-hydroxy-dihomo-gamma-linolenoyl-CoA + NADP+  (cytosol)

4. MAR02376
   3(S)-hydroxy-dihomo-gamma-linolenoyl-CoA => H2O + trans-2-cis,cis,cis-8,11,14-eicosatetraenoyl-CoA  (cytosol)

5. MAR02378, EC 1.3.1.93
   H+ + NADPH + trans-2-cis,cis,cis-8,11,14-eicosatetraenoyl-CoA => dihomo-gamma-linolenoyl-CoA + NADP+  (cytosol)
   Genes: TECR or TECRL
   Evidence: PMID 10970790, 10970790

6. MAR02380, EC 1.14.19.-
   dihomo-gamma-linolenoyl-CoA + H+ + NADPH + O2 => arachidonyl-CoA + 2 H2O + NADP+  (cytosol)
   Genes: FADS2 or FADS1 or FADS3

7. MAR02383, EC 2.3.1.199
   arachidonyl-CoA + H+ + malonyl-CoA => 3-oxo-docosa-7,10,13,16-all-cis-tetraenoyl-CoA + CO2 + CoA  (cytosol)
   Genes: ELOVL5 or ELOVL1 or ELOVL4 or ELOVL3 or ELOVL7 or ELOVL6 or ELOVL2
   Evidence: PMID 10970790, 10970790

8. MAR02387, EC 1.1.1.330
   3-oxo-docosa-7,10,13,16-all-cis-tetraenoyl-CoA + H+ + NADPH => 3(S)-hydroxy-docosa-7,10,13,16-all-cis-tetraenoyl-CoA + NADP+  (cytosol)
   Genes: HSD17B12
   Evidence: PMID 10970790, 10970790

9. MAR02389, EC 4.2.1.134
   3(S)-hydroxy-docosa-7,10,13,16-all-cis-tetraenoyl-CoA => (2E,7Z,10Z,13Z,16Z)-docosapentaenoyl-CoA + H2O  (cytosol)
   Genes: HACD3 or HIGD2A or HACD1 or HACD4 or HACD2
   Evidence: PMID 10970790, 10970790

10. MAR02391
   (2E,7Z,10Z,13Z,16Z)-docosapentaenoyl-CoA + H+ + NADPH => (7Z,10Z,13Z,16Z)-docosatetraenoyl-CoA + NADP+  (cytosol)

11. MAR02393
   (7Z,10Z,13Z,16Z)-docosatetraenoyl-CoA + H+ + NADPH + O2 => (4Z,7Z,10Z,13Z,16Z)-docosapentaenoyl-CoA + 2 H2O + NADP+  (cytosol)

12. MAR02395, EC 2.3.1.199
   (7Z,10Z,13Z,16Z)-docosatetraenoyl-CoA + H+ + malonyl-CoA => 3-oxo-tetracosa-9,12,15,18-all-cis-tetraenoyl-CoA + CO2 + CoA  (cytosol)
   Genes: ELOVL5 or ELOVL1 or ELOVL4 or ELOVL3 or ELOVL7 or ELOVL6 or ELOVL2

13. MAR02397, EC 1.1.1.330
   3-oxo-tetracosa-9,12,15,18-all-cis-tetraenoyl-CoA + H+ + NADPH => 3(S)-hydroxy-tetracosa-12,15,18,21-all-cis-tetraenoyl-CoA + NADP+  (cytosol)
   Genes: HSD17B12
   Evidence: PMID 10970790, 10970790

14. MAR02399, EC 4.2.1.134
   3(S)-hydroxy-tetracosa-12,15,18,21-all-cis-tetraenoyl-CoA => 2-trans-9,12,15,18-all-cis-tetracosapentaenoyl-CoA + H2O  (cytosol)
   Genes: HACD3 or HIGD2A or HACD1 or HACD4 or HACD2
   Evidence: PMID 10970790, 10970790

15. MAR02401, EC 1.3.1.93
   2-trans-9,12,15,18-all-cis-tetracosapentaenoyl-CoA + H+ + NADPH => (9Z,12Z,15Z,18Z)-tetracosatetraenoyl-CoA + NADP+  (cytosol)
   Genes: TECR or TECRL
   Evidence: PMID 10970790, 10970790, 10970790

16. MAR02403
   (9Z,12Z,15Z,18Z)-tetracosatetraenoyl-CoA + H+ + NADPH + O2 => (6Z,9Z,12Z,15Z,18Z)-tetracosapentaenoyl-CoA + 2 H2O + NADP+  (cytosol)

17. MAR02415, EC 2.3.1.199
   dihomo-gamma-linolenoyl-CoA + H+ + malonyl-CoA => 3-oxo-docosa-cis,cis,cis-10,13,16-trienoyl-CoA + CO2 + CoA  (cytosol)
   Genes: ELOVL5 or ELOVL1 or ELOVL4 or ELOVL3 or ELOVL7 or ELOVL6 or ELOVL2
   Evidence: PMID 10970790, 10970790

18. MAR02417, EC 1.1.1.330
   3-oxo-docosa-cis,cis,cis-10,13,16-trienoyl-CoA + H+ + NADPH => 3(S)-hydroxy-10,13,16-all-cis-docosatrienoyl-CoA + NADP+  (cytosol)
   Genes: HSD17B12
   Evidence: PMID 10970790, 10970790

19. MAR02419, EC 4.2.1.134
   3(S)-hydroxy-10,13,16-all-cis-docosatrienoyl-CoA => H2O + trans,cis,cis,cis-2,10,13,16-docosatetraenoyl-CoA  (cytosol)
   Genes: HACD3 or HIGD2A or HACD1 or HACD4 or HACD2
   Evidence: PMID 10970790, 10970790

20. MAR02421, EC 1.3.1.93
   H+ + NADPH + trans,cis,cis,cis-2,10,13,16-docosatetraenoyl-CoA => 10,13,16-docosatrienoyl-CoA + NADP+  (cytosol)
   Genes: TECR or TECRL
   Evidence: PMID 10970790, 10970790

21. MAR02408, EC 1.3.3.6
   (6Z,9Z,12Z,15Z,18Z)-tetracosapentaenoyl-CoA + FAD => FADH2 + trans-2-all-cis-6,9,12,15,18-tetracosahexaenoyl-CoA  (peroxisome)
   Genes: ACOX3 or ACOX1
   Evidence: PMID 11734209, 11734209

22. MAR02409, EC 4.2.1.17
   H2O + trans-2-all-cis-6,9,12,15,18-tetracosahexaenoyl-CoA => 3(S)-hydroxy-tetracosa-6,9,12,15,18-all-cis-pentaenoyl-CoA  (peroxisome)
   Genes: HADHA and EHHADH and ECI1 and ECI2
   Evidence: PMID 11734209, 11734209

23. MAR02410, EC 1.1.1.35, 1.1.1.211
   3(S)-hydroxy-tetracosa-6,9,12,15,18-all-cis-pentaenoyl-CoA + NAD+ => 3-oxo-all-cis-6,9,12,15,18-tetracosapentaenoyl-CoA + H+ + NADH  (peroxisome)
   Genes: ACAA1 and EHHADH and HSD17B4
   Evidence: PMID 11734209, 11734209

24. (4Z,7Z,10Z,13Z,16Z)-docosapentaenoyl-CoA:acetyl-CoA C-acyltransferase, EC 2.3.1.16
   3-oxo-all-cis-6,9,12,15,18-tetracosapentaenoyl-CoA + CoA => (4Z,7Z,10Z,13Z,16Z)-docosapentaenoyl-CoA + acetyl-CoA  (peroxisome)
   Genes: ACAA1 and MYO5B
   Evidence: PMID 11734209, 11734209

25. MAR03469, EC 2.3.1.16
   (4Z,7Z,10Z)-hexadecatrienoyl-CoA + acetyl-CoA <=> 3-oxo-(6Z,9Z,12Z)-octadecatrienoyl-CoA + CoA  (peroxisome)
   Genes: ACAA1 and MYO5B
   Evidence: PMID 10407780, 7775433

26. MAR03468, EC 1.1.1.35, 1.1.1.211
   3(S)-hydroxy-(6Z,9Z,12Z)-octadecatrienoyl-CoA + NAD+ <=> 3-oxo-(6Z,9Z,12Z)-octadecatrienoyl-CoA + H+ + NADH  (peroxisome)
   Genes: ACAA1 and EHHADH and HSD17B4
   Evidence: PMID 10407780, 7775433

27. MAR02423, EC 2.3.1.199
   H+ + linoleoyl-CoA + malonyl-CoA => 3-oxoeicosa-cis,cis-11,14-dienoyl-CoA + CO2 + CoA  (cytosol)
   Genes: ELOVL5 or ELOVL1 or ELOVL4 or ELOVL3 or ELOVL7 or ELOVL6 or ELOVL2
   Evidence: PMID 10970790, 10970790

28. MAR02426, EC 1.1.1.330
   3-oxoeicosa-cis,cis-11,14-dienoyl-CoA + H+ + NADPH => (3S)-hydroxy-eicosa-cis,cis-11,14-dienoyl-CoA + NADP+  (cytosol)
   Genes: HSD17B12
   Evidence: PMID 10970790, 10970790

29. MAR02428, EC 4.2.1.134
   (3S)-hydroxy-eicosa-cis,cis-11,14-dienoyl-CoA => H2O + trans,cis,cis-2,11,14-eicosatrienoyl-CoA  (cytosol)
   Genes: HACD3 or HIGD2A or HACD1 or HACD4 or HACD2
   Evidence: PMID 10970790, 10970790

30. MAR02430, EC 1.3.1.93
   H+ + NADPH + trans,cis,cis-2,11,14-eicosatrienoyl-CoA => (11Z,14Z)-eicosadienoyl-CoA + NADP+  (cytosol)
   Genes: TECR or TECRL
   Evidence: PMID 10970790, 10970790

31. MAR02433, EC 2.3.1.199
   (11Z,14Z)-eicosadienoyl-CoA + H+ + malonyl-CoA => 3-oxodocasa-cis,cis-13,16-dienoyl-CoA + CO2 + CoA  (cytosol)
   Genes: ELOVL5 or ELOVL1 or ELOVL4 or ELOVL3 or ELOVL7 or ELOVL6 or ELOVL2
   Evidence: PMID 10970790, 10970790

32. MAR02434, EC 1.1.1.330
   3-oxodocasa-cis,cis-13,16-dienoyl-CoA + H+ + NADPH => (3S)-hydroxy-docasa-cis,cis-13,16-dienoyl-CoA + NADP+  (cytosol)
   Genes: HSD17B12
   Evidence: PMID 10970790, 10970790

33. MAR02435, EC 4.2.1.134
   (3S)-hydroxy-docasa-cis,cis-13,16-dienoyl-CoA => H2O + trans,cis,cis-2,13,16-docasatrienoyl-CoA  (cytosol)
   Genes: HACD3 or HIGD2A or HACD1 or HACD4 or HACD2
   Evidence: PMID 10970790, 10970790

34. MAR02436, EC 1.3.1.93
   H+ + NADPH + trans,cis,cis-2,13,16-docasatrienoyl-CoA => (13Z,16Z)-docosadienoyl-CoA + NADP+  (cytosol)
   Genes: TECR or TECRL
   Evidence: PMID 10970790, 10970790

35. MAR03444, EC 1.3.8.7, 1.3.8.8, 1.3.8.9, 1.3.99.-
   arachidonyl-CoA + FAD => 2-trans-cis,cis,cis,cis-4,8,11,14-eicosapentaenoyl-CoA + FADH2  (mitochondria)
   Genes: ACADVL or ACADL or ACADM or ACAD9
   Evidence: PMID 10407780, 7775433

36. MAR03445, EC 5.3.3.8
   2-trans-cis,cis,cis,cis-4,8,11,14-eicosapentaenoyl-CoA => trans-3-cis-5,8,11,14-eicosapentaenoyl-CoA  (mitochondria)
   Genes: ECI1 or ECI2
   Evidence: PMID 7775433, 10407780, 7775433, 10407780

37. MAR03446, EC 1.3.1.34
   2-trans-cis,cis,cis,cis-4,8,11,14-eicosapentaenoyl-CoA + H+ + NADPH => NADP+ + trans-3-cis-8,11,14-eicosatetraenoyl-CoA  (mitochondria)
   Genes: DECR1
   Evidence: PMID 10407780, 7775433

38. MAR03447, EC 5.3.3.8, 5.3.3.-
   trans-3-cis-8,11,14-eicosatetraenoyl-CoA => trans-2-cis,cis,cis-8,11,14-eicosatetraenoyl-CoA  (mitochondria)
   Genes: ECH1 or ECI1 or ECI2
   Evidence: PMID 10407780, 7775433

39. MAR03449, EC 4.2.1.17
   H2O + trans-2-cis,cis,cis-8,11,14-eicosatetraenoyl-CoA => 3(S)-hydroxy-dihomo-gamma-linolenoyl-CoA  (mitochondria)
   Genes: HADHA
   Evidence: PMID 7775433, 10407780, 10970790, 10970790

40. MAR03450, EC 1.1.1.35, 1.1.1.211
   3(S)-hydroxy-dihomo-gamma-linolenoyl-CoA + NAD+ => 3-oxo-dihomo-gamma-linolenoyl-CoA + H+ + NADH  (mitochondria)
   Genes: HSD17B10 and HADHA and HADH
   Evidence: PMID 7775433, 10407780, 10970790, 10970790

41. MAR03448, EC 1.3.8.7, 1.3.8.8, 1.3.8.9, 1.3.99.-
   dihomo-gamma-linolenoyl-CoA + FAD => FADH2 + trans-2-cis,cis,cis-8,11,14-eicosatetraenoyl-CoA  (mitochondria)
   Genes: ACADVL or ACADL or ACADM or ACAD9

42. MAR03452, EC 1.3.8.7, 1.3.8.8, 1.3.8.9, 1.3.99.-
   FAD + gamma-linolenoyl-CoA => (2E,6Z,9Z,12Z)-octadecatetraenoyl-CoA + FADH2  (mitochondria)
   Genes: ACADVL or ACADL or ACADM or ACAD9
   Evidence: PMID 10407780, 7775433

43. MAR03453, EC 4.2.1.17
   (2E,6Z,9Z,12Z)-octadecatetraenoyl-CoA + H2O => 3(S)-hydroxy-(6Z,9Z,12Z)-octadecatrienoyl-CoA  (mitochondria)
   Genes: HADHA
   Evidence: PMID 10407780, 7775433

44. MAR03454, EC 1.1.1.35, 1.1.1.211
   3(S)-hydroxy-(6Z,9Z,12Z)-octadecatrienoyl-CoA + NAD+ <=> 3-oxo-(6Z,9Z,12Z)-octadecatrienoyl-CoA + H+ + NADH  (mitochondria)
   Genes: HSD17B10 and HADHA and HADH
   Evidence: PMID 10407780, 7775433

45. MAR03455, EC 2.3.1.16, 1.1.1.211
   (4Z,7Z,10Z)-hexadecatrienoyl-CoA + acetyl-CoA <=> 3-oxo-(6Z,9Z,12Z)-octadecatrienoyl-CoA + CoA  (mitochondria)
   Genes: HADHA and HADHB and ACAA2
   Evidence: PMID 10407780, 7775433

46. MAR03456, EC 1.3.8.7, 1.3.8.8, 1.3.8.9, 1.3.99.-
   (4Z,7Z,10Z)-hexadecatrienoyl-CoA + O2 => (2E,4Z,7Z,10Z)-hexadecatetraenoyl-CoA + H2O2  (mitochondria)
   Genes: ACADVL or ACADL or ACADM or ACAD9
   Evidence: PMID 10407780, 7775433

47. MAR03457, EC 1.3.1.34
   (2E,4Z,7Z,10Z)-hexadecatetraenoyl-CoA + H+ + NADPH <=> (3Z,7Z,10Z)-hexadecatrienoyl-CoA + NADP+  (mitochondria)
   Genes: DECR1
   Evidence: PMID 10407780, 7775433

48. MAR03458, EC 5.3.3.8
   (3Z,7Z,10Z)-hexadecatrienoyl-CoA => trans,cis,cis-2,7,10-hexadecatrienoyl-CoA  (mitochondria)
   Genes: ECI1 or ECI2
   Evidence: PMID 10407780, 7775433

49. MAR03459, EC 1.3.3.6
   arachidonyl-CoA + FAD => 2-trans-cis,cis,cis,cis-4,8,11,14-eicosapentaenoyl-CoA + FADH2  (peroxisome)
   Genes: ACOX3 or ACOX1
   Evidence: PMID 10407780, 7775433

50. MAR03460, EC 5.3.3.8
   2-trans-cis,cis,cis,cis-4,8,11,14-eicosapentaenoyl-CoA => trans-3-cis-5,8,11,14-eicosapentaenoyl-CoA  (peroxisome)
   Genes: HADHA and EHHADH and ECI1 and ECI2
   Evidence: PMID 7775433, 10407780, 7775433, 10407780

51. MAR03461, EC 1.3.1.34
   2-trans-cis,cis,cis,cis-4,8,11,14-eicosapentaenoyl-CoA + H+ + NADPH => NADP+ + trans-3-cis-8,11,14-eicosatetraenoyl-CoA  (peroxisome)
   Genes: DECR2
   Evidence: PMID 10407780, 7775433

52. MAR03462, EC 5.3.3.8
   trans-3-cis-8,11,14-eicosatetraenoyl-CoA => trans-2-cis,cis,cis-8,11,14-eicosatetraenoyl-CoA  (peroxisome)
   Genes: HADHA and EHHADH and ECI1 and ECI2
   Evidence: PMID 10407780, 7775433

53. MAR03463, EC 4.2.1.17
   H2O + trans-2-cis,cis,cis-8,11,14-eicosatetraenoyl-CoA => 3(S)-hydroxy-dihomo-gamma-linolenoyl-CoA  (peroxisome)
   Genes: HADHA and EHHADH and ECI1 and ECI2
   Evidence: PMID 7775433, 10407780, 10970790, 10970790

54. MAR03464, EC 1.1.1.35, 1.1.1.211
   3(S)-hydroxy-dihomo-gamma-linolenoyl-CoA + NAD+ => 3-oxo-dihomo-gamma-linolenoyl-CoA + H+ + NADH  (peroxisome)
   Genes: ACAA1 and EHHADH and HSD17B4
   Evidence: PMID 7775433, 10407780, 10970790, 10970790

55. MAR03466, EC 1.3.3.6
   FAD + gamma-linolenoyl-CoA => (2E,6Z,9Z,12Z)-octadecatetraenoyl-CoA + FADH2  (peroxisome)
   Genes: ACOX3 or ACOX1
   Evidence: PMID 10407780, 7775433

56. MAR03467, EC 4.2.1.17
   (2E,6Z,9Z,12Z)-octadecatetraenoyl-CoA + H2O => 3(S)-hydroxy-(6Z,9Z,12Z)-octadecatrienoyl-CoA  (peroxisome)
   Genes: HADHA and EHHADH and ECI1 and ECI2
   Evidence: PMID 10407780, 7775433

57. MAR03470, EC 1.3.3.6
   (4Z,7Z,10Z)-hexadecatrienoyl-CoA + FAD => (2E,4Z,7Z,10Z)-hexadecatetraenoyl-CoA + FADH2  (peroxisome)
   Genes: ACOX3 or ACOX1
   Evidence: PMID 10407780, 7775433

58. MAR03471, EC 1.3.1.34
   (2E,4Z,7Z,10Z)-hexadecatetraenoyl-CoA + H+ + NADPH <=> (3Z,7Z,10Z)-hexadecatrienoyl-CoA + NADP+  (peroxisome)
   Genes: DECR2
   Evidence: PMID 10407780, 7775433

59. MAR03472, EC 5.3.3.8
   (3Z,7Z,10Z)-hexadecatrienoyl-CoA => trans,cis,cis-2,7,10-hexadecatrienoyl-CoA  (peroxisome)
   Genes: HADHA and EHHADH and ECI1 and ECI2
   Evidence: PMID 10407780, 7775433

Subsystem: Omega-6 fatty acid metabolism